One subsystem of Lactobacillus acetotolerans strain UBA5470 (Tjmoutinho/Lactobacillus), a genome-scale metabolic model of Lactobacillus acetotolerans: 3 reactions and 2 genes.
The model file names no subsystems; reactions are grouped by the subsystem or pathway that their identifiers have in BiGG, VMH, KEGG or MetaCyc, so a group may be only a fragment of its pathway.

reaction | equation | compartment | EC | gene rule | PMID
glutamate racemase | L-Glutamate <=> D-Glutamate | cytosol | 5.1.1.3 | 1600_._26_._peg_._25 | -
UDP-N-acetylmuramoyl-L-alanine:D-glutamate ligase(ADP-forming) | ATP + D-Glutamate + UDP-N-acetylmuramoyl-L-alanine => ADP + Phosphate + H+ + UDP-N-acetylmuramoyl-L-alanyl-D-glutamate | cytosol | 6.3.2.9 | 1600_._26_._peg_._1290 | -
UDP-N-acetylmuramate:L-alanine ligase (ADP-forming) | ATP + L-Alanine + UDP-MurNAc => ADP + Phosphate + H+ + UDP-N-acetylmuramoyl-L-alanine | cytosol | 6.3.2.8 | - | -

Subsystem: D-Glutamine and D-glutamate metabolism